Retinol metabolism in Lactobacillus helveticus
Subsystem of Lactobacillus helveticus ATCC 10386 (Tjmoutinho/Lactobacillus), a genome-scale metabolic model of Lactobacillus helveticus. It holds 4 reactions and 2 genes.
The model file names no subsystems; reactions are grouped by the subsystem or pathway that their identifiers have in BiGG, VMH, KEGG or MetaCyc, so a group may be only a fragment of its pathway.

1. Palmitoyl-CoA:retinol O-acyltransferase (rxn01701_c), EC 2.3.1.76
   Palmitoyl-CoA + Retinol <=> CoA + Retinol palmitate  (cytosol)
   Genes: 1587_._20_._peg_._696

2. Acyl-CoA:retinol O-acyltransferase (rxn06160_c), EC 2.3.1.76
   Retinol + Acyl-CoA <=> CoA + H+ + Retinyl ester  (cytosol)
   Genes: 1587_._20_._peg_._696

3. Retinol:NAD+ oxidoreductase (rxn01530_c), EC 1.1.1.1, 1.1.1.105
   NAD + Retinol <=> NADH + H+ + Retinal  (cytosol)
   Genes: 1587_._20_._peg_._467

4. Palmitoyl-CoA:retinol O-acyltransferase (rxn11892_c), EC 2.3.1.76
   Palmitoyl-CoA + 11-cis-Retinol <=> CoA + 11-cis-Retinyl palmitate  (cytosol)
   Genes: 1587_._20_._peg_._696